AGORA2 Cutibacterium acnes HL027PA2: Valine, leucine, and isoleucine metabolism
Organism: Cutibacterium acnes HL027PA2
29 reactions and 26 genes.

- dihydrolipoamide + Isovaleryl-CoA <-> S-(2-Methylbutanoyl)-dihydrolipoamide + Coenzyme A in the cytosol. 3-methylbutanoyl-CoA:enzyme N6-(dihydrolipoyl)lysine (EC 2.3.1.168), encoded by HMPREF9610_RS06935 or HMPREF9610_RS05450.
- 2-methylbutanoyl-CoA(4-) + dihydrolipoamide <-> S-(2-Methylbutanoyl)-dihydrolipoamide + Coenzyme A in the cytosol. (S)-2-methylbutanoyl-CoA:enzyme N6-(dihydrolipoyl)lysine S-(2-methylbutanoyl)transferase (EC 2.3.1.168), encoded by HMPREF9610_RS05450 or HMPREF9610_RS06935.
- 2 isobutyryl-CoA(4-) + O2 -> 2 2-Methylprop-2-enoyl-CoA + 2 Water in the cytosol. acyl-CoA dehydrogenase (Isobutiryl-CoA) (EC 1.3.8.1), encoded by HMPREF9610_RS10640.
- L-leucine <-> (3R)-beta-Leucine in the cytosol. (2S)-alpha-Leucine 2,3-aminomutase, encoded by WP_002525330.1 or HMPREF9610_RS06125 or HMPREF9610_RS07865 or WP_002539319.1.
- dihydrolipoamide + isobutyryl-CoA(4-) <-> S-(2-Methylpropanoyl)-dihydrolipoamide + Coenzyme A in the cytosol. 2-methylpropanoyl-coa[c]:enzyme N6-(dihydrolipoyl)lysine (EC 2.3.1.168), encoded by HMPREF9610_RS05450 or HMPREF9610_RS06935.
- 2-Oxoglutarate + L-isoleucine <-> 3-methyl-2-oxopentanoate + L-glutamate in the cytosol. Isoleucine Transaminase (EC 2.6.1.42), encoded by 765112.3.181_18.peg.
- 3-methyl-2-oxopentanoate + Coenzyme A + Nicotinamide adenine dinucleotide -> 2-methylbutanoyl-CoA(4-) + Carbon dioxide + Nicotinamide adenine dinucleotide - reduced in the cytosol. 2-oxoisovalerate dehydrogenase (acylating; 3-methyl-2-oxopentanoate) (EC 1.2.1.25), no gene assigned.
- 2 2-methylbutanoyl-CoA(4-) + O2 -> 2 2-methylcrotonoyl-CoA(4-) + 2 Water in the cytosol. (S)-2-methylbutanoyl-CoA:oxygen 2,3-oxidoreductase (EC 1.3.8.1), encoded by HMPREF9610_RS10640.
- 2-Oxoglutarate + L-leucine <-> 4-methyl-2-oxopentanoate + L-glutamate in the cytosol. Leucine Transaminase (EC 2.6.1.42, 2.6.1.6, 2.6.1.67), encoded by 765112.3.181_18.peg.
- 2-Oxoglutarate + L-valine <-> 3-methyl-2-oxobutanoate + L-glutamate in the cytosol. Valine Transaminase (EC 2.6.1.42, 2.6.1.6), encoded by 765112.3.181_18.peg.
- 3-Carboxy-3-hydroxy-4-methylpentanoate + Coenzyme A + proton <-> 3-methyl-2-oxobutanoate + Acetyl-CoA + Water in the cytosol. 3-methyl-2-oxobutanoate synthase (EC 2.3.3.13, 4.1.3.12), encoded by 765112.3.634.peg.
- D-erythro-3-Methylmalate + Nicotinamide adenine dinucleotide -> 2-Oxobutanoate + Carbon dioxide + Nicotinamide adenine dinucleotide - reduced in the cytosol. (2R,3S)-3-methylmalate:NAD+ oxidoreductase, encoded by 765112.3.179.peg.
- 2-Oxobutanoate + Hydroxy ethyl Thiamin diphosphate <-> (S)-2-Aceto-2-hydroxybutanoate + Thiamine diphosphate in the cytosol. (S)-2-Aceto-2-hydroxybutanoate pyruvate-lyase (carboxylating) (EC 2.2.1.6), encoded by 765112.3.175_6.peg or 765112.3.176_7.peg.
- (S)-2-Aceto-2-hydroxybutanoate <-> (R)-3-Hydroxy-3-methyl-2-oxopentanoate in the cytosol. (S)-2-Aceto-2-hydroxybutanoate isomerase (EC 1.1.1.86, 5.4.99.3), encoded by (WP_002516503.1 or HMPREF9610_RS10120) or (WP_002516503.1 or HMPREF9610_RS10120).
- (R)-2,3-Dihydroxy-3-methylpentanoate + Nicotinamide adenine dinucleotide phosphate <-> (R)-3-Hydroxy-3-methyl-2-oxopentanoate + proton + Nicotinamide adenine dinucleotide phosphate - reduced in the cytosol. (R)-2,3-Dihydroxy-3-methylpentanoate:NADP+ oxidoreductase (EC 1.1.1.86), encoded by (HMPREF9610_RS10120 or WP_002516503.1) or (WP_002516503.1 or HMPREF9610_RS10120).
- (S)-2-Aceto-2-hydroxybutanoate + proton + Nicotinamide adenine dinucleotide phosphate - reduced <-> (R)-2,3-Dihydroxy-3-methylpentanoate + Nicotinamide adenine dinucleotide phosphate in the cytosol. ketol-acid reductoisomerase (2-Acetolactate) (EC 1.1.1.86), encoded by 765112.3.177.peg.
- proton + Pyruvate + Thiamine diphosphate -> Carbon dioxide + Hydroxy ethyl Thiamin diphosphate in the cytosol. pyruvatethiamin diphosphate acetaldehydetransferase (EC 2.2.1.6), encoded by ((HMPREF9610_RS10125 or WP_002516510.1) and HMPREF9610_RS10130) or HMPREF9610_RS08275 or (HMPREF9610_RS05460 and HMPREF9610_RS05455).
- (S)-2-Acetolactate + Thiamine diphosphate <-> Hydroxy ethyl Thiamin diphosphate + Pyruvate in the cytosol. 2-Acetolactate pyruvate-lyase (carboxylating) (EC 2.2.1.6), encoded by 765112.3.175_6.peg or 765112.3.176_7.peg.
- S-Acetyldihydrolipoamide + Thiamine diphosphate -> Hydroxy ethyl Thiamin diphosphate + lipoamide in the cytosol. Lipoamide synthase (EC 1.2.4.1), encoded by HMPREF9610_RS08275 or (HMPREF9610_RS05455 and HMPREF9610_RS05460).
- 3-Carboxy-2-hydroxy-4-methylpentanoate + Nicotinamide adenine dinucleotide <-> 3-Carboxy-4-methyl-2-oxopentanoate + proton + Nicotinamide adenine dinucleotide - reduced in the cytosol. 3-isopropylmalate dehydrogenase (EC 1.1.1.85), encoded by 765112.3.179.peg.
- 3-Carboxy-4-methyl-2-oxopentanoate + proton -> 4-methyl-2-oxopentanoate + Carbon dioxide in the cytosol. 2-Oxo-4-methyl-3-carboxypentanoate decarboxylation (EC 1.1.1.85), no gene assigned.
- 3-Carboxy-2-hydroxy-4-methylpentanoate <-> 2-Isopropylmaleate + Water in the cytosol. 3-isopropylmalate dehydratase (EC 4.2.1.33), encoded by 765112.3.186_15.peg or 765112.3.187_15.peg or 765112.3.188_16.peg.
- 2-Isopropylmaleate + Water <-> 3-Carboxy-3-hydroxy-4-methylpentanoate in the cytosol. 2-isopropylmalate hydratase (EC 4.2.1.33), encoded by 765112.3.186_15.peg or 765112.3.187_15.peg or 765112.3.188_16.peg.
- (R)-2,3-Dihydroxy-3-methylbutanoate + Nicotinamide adenine dinucleotide phosphate <-> (S)-2-Acetolactate + proton + Nicotinamide adenine dinucleotide phosphate - reduced in the cytosol. ketol-acid reductoisomerase (2,3-dihydroxy-3-methylbutanoate) (EC 1.1.1.86), encoded by 765112.3.177.peg.
- (S)-2-Acetolactate <-> 2-Oxo-3-hydroxyisovalerate in the cytosol. (S)-2-Acetolactate isomerase (EC 5.4.99.3, 1.1.1.86), encoded by 765112.3.177.peg.
- (R)-2,3-Dihydroxy-3-methylbutanoate + Nicotinamide adenine dinucleotide phosphate <-> 2-Oxo-3-hydroxyisovalerate + proton + Nicotinamide adenine dinucleotide phosphate - reduced in the cytosol. ketol-acid reductoisomerase (2,3-dihydroxy-3-methylbutanoate) (EC 1.1.1.86), encoded by 765112.3.177.peg.
- proton + (S)-methylmalonyl-CoA(5-) -> Carbon dioxide + Propanoyl-CoA in the cytosol. Methylmalonyl Coenzyme A Decarboxylase (EC 4.1.1.9), no gene assigned.
- L-erythro-3-Methylmalyl-CoA <-> Water + proton + Mesaconyl-CoA in the cytosol. (2R,3S)-2-methylmalyl-CoA hydro-lyase (2-methylfumaryl-CoA-forming), encoded by WP_002515985.1.
- Coenzyme A + Nicotinamide adenine dinucleotide + Propanal -> proton + Nicotinamide adenine dinucleotide - reduced + Propanoyl-CoA in the cytosol. methylmalonate-semialdehyde dehydrogenase (propanol) (EC 1.2.1.27), encoded by HMPREF9610_RS03615.

Genes: HMPREF9610_RS10120, WP_002516503.1, HMPREF9610_RS05450, HMPREF9610_RS06935, 765112.3.634.peg, 765112.3.175_6.peg, 765112.3.176_7.peg, HMPREF9610_RS10125, WP_002516510.1, HMPREF9610_RS10130, HMPREF9610_RS08275, HMPREF9610_RS05460, HMPREF9610_RS05455, HMPREF9610_RS10640, 765112.3.177.peg, WP_002525330.1, HMPREF9610_RS06125, HMPREF9610_RS07865, WP_002539319.1, 765112.3.181_18.peg, 765112.3.179.peg, 765112.3.186_15.peg, 765112.3.187_15.peg, 765112.3.188_16.peg, WP_002515985.1, HMPREF9610_RS03615